# Cardiolipin Biosynthesis CL(15:0/a-17:0/18:2(9Z,11Z)/a-21:0) (SMP0222645)

Organism: Homo sapiens
Category: Metabolite Pathway / Metabolic

## Summary
Cardiolipin (CL) is an important component of the inner mitochondrial membrane where it constitutes about 20% of the total lipid composition. It is essential for the optimal function of numerous enzymes that are involved in mitochondrial energy metabolism (Wikipedia). Cardiolipin biosynthesis occurs mainly in the mitochondria, but there also exists an alternative synthesis route for CDP-diacylglycerol that takes place in the endoplasmic reticulum. This second route may supplement this pathway. All membrane-localized enzymes are coloured dark green in the image. First, dihydroxyacetone phosphate (or glycerone phosphate) from glycolysis is used by the cytosolic enzyme glycerol-3-phosphate dehydrogenase [NAD(+)] to synthesize sn-glycerol 3-phosphate. Second, the mitochondrial outer membrane enzyme glycerol-3-phosphate acyltransferase esterifies an acyl-group to the sn-1 position of sn-glycerol 3-phosphate to form 1-acyl-sn-glycerol 3-phosphate (lysophosphatidic acid or LPA). Third, the enzyme 1-acyl-sn-glycerol-3-phosphate acyltransferase converts LPA into phosphatidic acid (PA or 1,2-diacyl-sn-glycerol 3-phosphate) by esterifying an acyl-group to the sn-2 position of the glycerol backbone. PA is then transferred to the inner mitochondrial membrane to continue cardiolipin synthesis. Fourth, magnesium-dependent phosphatidate cytidylyltransferase catalyzes the conversion of PA into CDP-diacylglycerol. Fifth, CDP-diacylglycerol--glycerol-3-phosphate 3-phosphatidyltransferase synthesizes phosphatidylglycerophosphate (PGP). Sixth, phosphatidylglycerophosphatase and protein-tyrosine phosphatase dephosphorylates PGP to form phosphatidylglycerol (PG). Last, cardiolipin synthase catalyzes the synthesis of cardiolipin by transferring a phosphatidyl group from a second CDP-diacylglycerol to PG. It requires a divalent metal cation cofactor.

## Proteins
Glycerol-3-phosphate dehydrogenase [NAD(+)], cytoplasmic (GPD1, P21695); 1-Acyl-sn-glycerol-3-phosphate acyltransferase epsilon (AGPAT5, Q9NUQ2); Phosphatidate cytidylyltransferase 2 (CDS2, O95674); CDP-diacylglycerol--glycerol-3-phosphate 3-phosphatidyltransferase, mitochondrial (PGS1, Q32NB8); Phosphatidylglycerophosphatase and protein-tyrosine phosphatase 1 (PTPMT1, Q8WUK0); Cardiolipin synthase (CRLS1, Q9UJA2); Glycerol-3-phosphate acyltransferase

## Genes in the diagram
GPAM

## Metabolites
CDP-DG(15:0/15:0); Coenzyme A; Cytidine monophosphate; Cytidine triphosphate; Dihydroxyacetone phosphate; Glycerol 3-phosphate; Hydrogen Ion; LysoPA(15:0/0:0); NAD; NADH; Oleoyl-CoA; PA(15:0/15:0); PG(16:0/16:0); PGP(15:0/15:0); Phosphate; Pyrophosphate; Tetradecanoyl-CoA ; Water

## Reactions among these elements
1. Dihydroxyacetone phosphate + NADH => Glycerol 3-phosphate + NAD; catalysed by Glycerol-3-phosphate dehydrogenase [NAD(+)], cytoplasmic (GPD1)
2. CDP-DG(15:0/15:0) + Glycerol 3-phosphate => PGP(15:0/15:0) + Cytidine monophosphate; catalysed by CDP-diacylglycerol--glycerol-3-phosphate 3-phosphatidyltransferase, mitochondrial

## References
PMID 16678169, PMID 21173190, PMID 22409430, PMID 18238778, PMID 24549054, PMID 7772607, PMID 14702039, PMID 17974005